One subsystem of p_simiae_model_glucose_min (gestrellaa/p_simiae_modeling), a genome-scale metabolic model of an organism or community that the file does not name: 39 reactions and 36 genes.
The model file names no subsystems; reactions are grouped by the subsystem or pathway that their identifiers have in BiGG, VMH, KEGG or MetaCyc, so a group may be only a fragment of its pathway.

1. Uroporphyrinogen I carboxy-lyase, EC 4.1.1.37
   4 H+ + UroporphyrinogenI → 4 CO2 + CoproporphyrinogenI  (cytosol)
   Genes: gene-AC1VVY_RS02910

2. S-Adenosyl-L-methionine:precorrin-4 C20-methyltransferase, EC 2.1.1.130
   S-Adenosyl-L-methionine + Precorrin 2 ⇌ S-Adenosyl-homocysteine + H+ + Precorrin 3A  (cytosol)
   Genes: gene-AC1VVY_RS03800

3. Precorrin 5 <=> Precorrin 6X, EC 2.1.1.152
   H2O + S-Adenosyl-L-methionine + Precorrin 5 ⇌ S-Adenosyl-homocysteine + Acetate + 2 H+ + Precorrin 6A  (cytosol)
   Genes: gene-AC1VVY_RS12350

4. S-adenosyl-L-methionine:precorrin-4 C11 methyltransferase, EC 2.1.1.133
   S-Adenosyl-L-methionine + Precorrin 4 ⇌ S-Adenosyl-homocysteine + H+ + Precorrin 5  (cytosol)
   Genes: gene-AC1VVY_RS13280

5. S-Adenosyl-L-methionine:precorrin-3B C17-methyltransferase, EC 2.1.1.131
   S-Adenosyl-L-methionine + Precorrin 3B ⇌ S-Adenosyl-homocysteine + 2 H+ + Precorrin 4  (cytosol)
   Genes: gene-AC1VVY_RS13285 or gene-AC1VVY_RS03805

6. precorrin-6Y:NADP+ oxidoreductase, EC 1.3.1.54
   NADP + Precorrin 6B ⇌ NADPH + H+ + Precorrin 6A  (cytosol)
   Genes: gene-AC1VVY_RS03780 or gene-AC1VVY_RS03780

7. precorrin-3A,NADH:oxygen oxidoreductase (20-hydroxylating), EC 1.14.13.83
   NADH + O2 + 2 H+ + Precorrin 3A → H2O + NAD + Precorrin 3B  (cytosol)
   Genes: gene-AC1VVY_RS03790

8. ATP:cob(I)yrinic acid-a,c-diamide Cobeta-adenosyltransferase, EC 2.5.1.17
   ATP + H+ + Cob(I)yrinate diamide → Triphosphate + Adenosyl cobyrinate diamide  (cytosol)
   Genes: gene-AC1VVY_RS21000 or gene-AC1VVY_RS23450

9. [c0], EC 2.5.1.17
   2 ATP + Reduced-Flavoproteins + 2 Cbi(II) ⇌ 3 H+ + 2 Triphosphate + 2 Adenosyl cobinamide + Oxidized-Flavoproteins  (cytosol)
   Genes: gene-AC1VVY_RS21000 or gene-AC1VVY_RS23450

10. ATP:cob(I)alamin Co-beta-adenosyltransferase, EC 2.5.1.17
   ATP + Cbl ⇌ Calomide + Triphosphate  (cytosol)
   Genes: gene-AC1VVY_RS21000 or gene-AC1VVY_RS23450

11. Adenosylcobalamin 5'-phosphate synthase, EC 2.7.8.26
   alpha-Ribazole + Adenosylcobinamide-GDP ⇌ H+ + GMP + Calomide  (cytosol)
   Genes: gene-AC1VVY_RS20955

12. Adenosyl cobinamide kinase, EC 2.7.1.156
   ATP + Adenosyl cobinamide → ADP + H+ + Adenosyl cobinamide phosphate  (cytosol)
   Genes: gene-AC1VVY_RS20970

13. Adenosyl cobinamide phosphate guanyltransferase, EC 2.7.7.62
   GTP + Adenosyl cobinamide phosphate → PPi + H+ + Adenosylcobinamide-GDP  (cytosol)
   Genes: gene-AC1VVY_RS20970

14. rxn04413, EC 2.7.1.156
   GTP + Adenosyl cobinamide → GDP + H+ + Adenosyl cobinamide phosphate  (cytosol)
   Genes: gene-AC1VVY_RS20970

15. adenosylcobyric acid synthase (glutamine-hydrolysing), EC 6.3.5.10
   4 H2O + 4 ATP + 4 L-Glutamine + Adenosyl cobyrinate diamide → 4 ADP + 4 Phosphate + 4 L-Glutamate + 4 H+ + Adenosylcobyric acid  (cytosol)
   Genes: gene-AC1VVY_RS20975

16. adenosylcobyric acid:(R)-1-aminopropan-2-yl phosphate ligase, EC 6.3.1.10
   ATP + (R)-1-Aminopropan-2-yl phosphate + Adenosylcobyric acid → ADP + Phosphate + H+ + Adenosyl cobinamide phosphate  (cytosol)
   Genes: gene-AC1VVY_RS20985

17. adenosylcobyric acid:(R)-1-aminopropan-2-ol ligase (ADP-forming), EC 6.3.1.10
   ATP + 1-Aminopropan-2-ol + Adenosylcobyric acid → ADP + Phosphate + H+ + Adenosyl cobinamide  (cytosol)
   Genes: gene-AC1VVY_RS20985

18. 5-aminolevulinate hydro-lyase (adding 5-aminolevulinate and cyclizing; porphobilinogen-forming), EC 4.2.1.24
   2 5-Aminolevulinate → 2 H2O + H+ + Porphobilinogen  (cytosol)
   Genes: gene-AC1VVY_RS28470 and gene-AC1VVY_RS11415

19. porphobilinogen:(4-[2-carboxyethyl]-3-[carboxymethyl]pyrrol-2-yl)methyltransferase (hydrolysing), EC 2.5.1.61, 4.3.1.8
   H2O + 4 Porphobilinogen → 4 NH3 + Hydroxymethylbilane  (cytosol)
   Genes: gene-AC1VVY_RS28555

20. Hydroxymethylbilane hydro-lyase(cyclizing), EC 4.2.1.75
   Hydroxymethylbilane ⇌ H2O + UroporphyrinogenIII  (cytosol)
   Genes: gene-AC1VVY_RS28550

21. Uroporphyrinogen-III carboxy-lyase, EC 4.1.1.37
   4 H+ + UroporphyrinogenIII → 4 CO2 + CoproporphyrinogenIII  (cytosol)
   Genes: gene-AC1VVY_RS02910

22. coproporphyrinogen-III:S-adenosyl-L-methionine oxidoreductase(decarboxylating), EC 1.3.99.22, 1.3.98.3
   2 S-Adenosyl-L-methionine + CoproporphyrinogenIII → 2 CO2 + 2 L-Methionine + ProtoporphyrinogenIX + 2 5'-Deoxyadenosine  (cytosol)
   Genes: gene-AC1VVY_RS21695

23. Protoporphyrinogen-IX:oxygen oxidoreductase, EC 1.3.3.4
   3 O2 + 2 ProtoporphyrinogenIX → 6 H2O + 2 Protoporphyrin  (cytosol)

24. protoheme ferro-lyase (protoporphyrin-forming), EC 4.99.1.1
   Protoporphyrin + Fe2+ ⇌ Heme + 2 H+  (cytosol)
   Genes: gene-AC1VVY_RS04600 or gene-AC1VVY_RS14130

25. protoheme IX farnesyltransferase, EC 2.5.1.-
   H2O + Heme + Farnesyldiphosphate → PPi + H+ + hemeO  (cytosol)
   Genes: gene-AC1VVY_RS01225 and gene-AC1VVY_RS24300

26. rxn05121
   hemeO ⇌ hemeA  (cytosol)
   Genes: gene-AC1VVY_RS01220

27. Coproporphyrinogen:oxygen oxidoreductase(decarboxylating), EC 1.3.3.3
   O2 + 2 H+ + CoproporphyrinogenIII → 2 H2O + 2 CO2 + ProtoporphyrinogenIX  (cytosol)
   Genes: gene-AC1VVY_RS01005

28. S-Adenosyl-L-methionine:uroporphyrin-III C-methyltransferase, EC 1.3.1.76
   NAD + Precorrin 2 ⇌ NADH + 2 H+ + Sirohydrochlorin  (cytosol)
   Genes: gene-AC1VVY_RS17430

29. S-Adenosyl-L-methionine:uroporphyrin-III C-methyltransferase, EC 4.99.1.4
   2 H+ + Siroheme ⇌ Sirohydrochlorin + Fe2+  (cytosol)
   Genes: gene-AC1VVY_RS17430

30. Fe(II):oxygen oxidoreductase, EC 1.16.3.1
   O2 + 4 H+ + 4 Fe2+ → 2 H2O + 4 fe3  (cytosol)
   Genes: gene-AC1VVY_RS06525 and gene-AC1VVY_RS26385

31. L-threonine-O-3-phosphate carboxy-lyase, EC 4.1.1.81
   H+ + L-Threonine phosphate → CO2 + (R)-1-Aminopropan-2-yl phosphate  (cytosol)
   Genes: gene-AC1VVY_RS20980

32. (S)-4-Amino-5-oxopentanoate 4,5-aminomutase, EC 5.4.3.8
   5-Aminolevulinate ⇌ L-Glutamate1-semialdehyde  (cytosol)
   Genes: gene-AC1VVY_RS25580

33. S-Adenosyl-L-methionine:1-precorrin-6Y C5,15-methyltransferase (C-12-decarboxylating), EC 2.1.1.132
   2 S-Adenosyl-L-methionine + Precorrin 6B → CO2 + 2 S-Adenosyl-homocysteine + 2 H+ + Precorrin 8  (cytosol)
   Genes: gene-AC1VVY_RS03785

34. Precorrin 8X 11,12-methylmutase, EC 5.4.1.2, 5.4.99.61
   3 H+ + Precorrin 8 ⇌ Hydrogenobyrinate  (cytosol)
   Genes: gene-AC1VVY_RS03795

35. ATP:cobinamide Cobeta-adenosyltransferase, EC 2.5.1.17
   ATP + H+ + Cobinamide → Triphosphate + Adenosyl cobinamide  (cytosol)
   Genes: gene-AC1VVY_RS21000 or gene-AC1VVY_RS23450 or gene-AC1VVY_RS21000

36. cobyrinate:L-glutamine amido-ligase (ADP-forming), EC 6.3.5.11
   2 H2O + 2 ATP + 2 L-Glutamine + Cobyrinate → 2 ADP + 2 Phosphate + 2 L-Glutamate + 2 H+ + Cob(II)yrinate diamide  (cytosol)
   Genes: gene-AC1VVY_RS20995

37. hydrogenobyrinic-acid-a,c-diamide:cobalt cobalt-ligase (ADP-forming), EC 6.6.1.2
   H2O + ATP + Co2+ + Hydrogenobyrinate diamide ⇌ ADP + Phosphate + 5 H+ + Cob(II)yrinate diamide  (cytosol)
   Genes: gene-AC1VVY_RS13305

38. Nicotinate-nucleotide:dimethylbenzimidazole phospho-D-ribosyltransferase, EC 2.4.2.21
   Nicotinate ribonucleotide + Dimethylbenzimidazole ⇌ H+ + Niacin + alpha-Ribazole 5'-phosphate  (cytosol)
   Genes: gene-AC1VVY_RS20965

39. alpha-ribazole 5-phosphate phosphatase, EC 3.1.3.73
   H2O + alpha-Ribazole 5'-phosphate → Phosphate + alpha-Ribazole  (cytosol)
   Genes: gene-AC1VVY_RS20960

Subsystem: Porphyrin and chlorophyll metabolism